SRR9220700.asm1 (Gibbons-Lab/2021_microbiome_course_data): Membrane bioenergetics
Organism: an organism or community that the file does not name
4 reactions and 5 genes.
The model file names no subsystems; reactions are grouped by the subsystem or pathway that their identifiers have in BiGG, VMH, KEGG or MetaCyc, so a group may be only a fragment of its pathway.

1. FMN reductase  NADPH dependent
   FMN C17H19N4O9P + H+ + NADPH -> Flavin mononucleotide reduced C17H21N4O9P + NADP+  (cytosol)

2. Menaquinol oxidase  71 protons
   2 H+ [cytosol] + Menaquinol 7 [cytosol] + 0.5 O2 [cytosol] -> H2O [cytosol] + 2 H+ [extracellular space] + Menaquinone 7 [cytosol]
   Genes: k141_11_313 and k141_65_71

3. NADH dehydrogenase  Menaquinone 7  no proton
   H+ + Menaquinone 7 + NADH -> Menaquinol 7 + NAD+  (cytosol)
   Genes: k141_85_21

4. Nitrate reductase
   2 H+ [cytosol] + Menaquinol 7 [cytosol] + Nitrate [cytosol] -> H2O [cytosol] + 2 H+ [extracellular space] + Menaquinone 7 [cytosol] + Nitrite [cytosol]
   Genes: k141_18_7 or k141_47_94

Genes: k141_11_313, k141_65_71, k141_85_21, k141_18_7, k141_47_94